Path2Models BMID000000141596: Peptidoglycan biosynthesis
Organism: Conexibacter woesei (strain DSM 14684 / JCM 11494 / NBRC 100937 / ID131577)
16 reactions and 26 genes.
The model assigns no subsystems; reactions are grouped by the KEGG pathway of their KEGG reaction, so a group may be only a fragment of its pathway. Arrows are two-way because the pipeline did not curate directions.

1. UDP-N-acetylmuramoyl-L-alanyl-D-glutamyl-meso-2,6-diaminoheptanedioate:D-alanyl-D-alanine ligase(ADP-forming) (MNXR5251_i), EC 6.3.2.10, 6.3.2.15
   H(+) + UDP-N-acetylmuramoyl-L-alanyl-D-glutamyl-6-carboxy-L-lysyl-D-alanyl-D-alanine + ADP + phosphate <-> UDP-N-acetylmuramoyl-L-alanyl-D-gamma-glutamyl-meso-2,6-diaminoheptanedioate(4-) + ATP + D-alanyl-D-alanine  (intracellular)
   Genes: Cwoe_1416 or Cwoe_4920 or MetaCyc_GH82_1428_MONOMER

2. D-alanine:D-alanine ligase (ADP-forming) (MNXR614_i), EC 6.3.2.4
   H(+) + D-alanyl-D-alanine + ADP + phosphate <-> 2 D-alanine zwitterion + ATP  (intracellular)
   Genes: Cwoe_4917 or Cwoe_4918 or MetaCyc_GH82_1426_MONOMER or MetaCyc_GH82_4955_MONOMER or MetaCyc_GH82_4956_MONOMER

3. UDP-N-acetylmuramoyl-L-alanyl-D-glutamyl-L-lysine:alanyl-D-alanine ligase (ADP-forming) (MNXR56012_i), EC 6.3.2.10
   H(+) + ADP + UDP-N-acetyl-alpha-D-muramoyl-L-alanyl-gamma-D-glutamyl-L-lysyl-D-alanyl-D-alanine + phosphate <-> ATP + D-alanyl-D-alanine + UDP-N-acetylmuramoyl-L-alanyl-D-gamma-glutamyl-L-lysine(3-)  (intracellular)
   Genes: Cwoe_1416 or Cwoe_4920

4. UDP-N-acetylmuramoyl-L-alanyl-D-glutamate:L-lysine gamma-ligase (ADP-forming) (MNXR55972_i), EC 6.3.2.7
   H(+) + ADP + UDP-N-acetylmuramoyl-L-alanyl-D-gamma-glutamyl-L-lysine(3-) + phosphate <-> ATP + L-lysinium(1+) + UDP-N-acetylmuramoyl-L-alanyl-D-glutamate(4-)  (intracellular)
   Genes: MetaCyc_GH82_3801_MONOMER

5. UDP-N-acetylmuramoyl-L-alanyl-D-glutamate:(L)-meso-2,6-diaminoheptanedioate gamma-ligase (ADP-forming) (MNXR5186_i), EC 6.3.2.13
   H(+) + UDP-N-acetylmuramoyl-L-alanyl-D-gamma-glutamyl-meso-2,6-diaminoheptanedioate(4-) + ADP + phosphate <-> ATP + meso-2,6-diaminopimelic acid dizwitterion + UDP-N-acetylmuramoyl-L-alanyl-D-glutamate(4-)  (intracellular)
   Genes: Cwoe_3774 or MetaCyc_GH82_3801_MONOMER

6. UDP-N-acetylmuramoyl-L-alanine:D-glutamate ligase(ADP-forming) (MNXR5205_i), EC 6.3.2.9
   H(+) + ADP + phosphate + UDP-N-acetylmuramoyl-L-alanyl-D-glutamate(4-) <-> UDP-N-acetylmuramoyl-L-alaninate(3-) + ATP + D-glutamate  (intracellular)
   Genes: Cwoe_3772 or MetaCyc_GH82_3799_MONOMER

7. UDP-N-acetylmuramate:L-alanine ligase (ADP-forming) (MNXR55986_i), EC 6.3.2.8
   H(+) + UDP-N-acetylmuramoyl-L-alaninate(3-) + ADP + phosphate <-> ATP + L-alanine zwitterion + UDP-N-acetyl-alpha-D-muramate  (intracellular)
   Genes: Cwoe_3759 or MetaCyc_GH82_3786_MONOMER

8. UDP-N-acetylmuramate:NADP+ oxidoreductase (MNXR56251_i), EC 1.1.1.158
   H(+) + NADH(2-) + UDP-N-acetyl-3-O-(1-carboxylatovinyl)-alpha-D-glucosamine <-> UDP-N-acetyl-alpha-D-muramate + NAD(+)  (intracellular)
   Genes: Cwoe_3316

9. UDP-N-acetylmuramate:NADP+ oxidoreductase (MNXR55988_i), EC 1.1.1.158
   H(+) + UDP-N-acetyl-3-O-(1-carboxylatovinyl)-alpha-D-glucosamine + NADPH <-> NADP(+) + UDP-N-acetyl-alpha-D-muramate  (intracellular)
   Genes: Cwoe_3316 or MetaCyc_GH82_3337_MONOMER

10. undecaprenyl-diphosphate phosphohydrolase (MNXR56541_i), EC 3.6.1.27
   H2O + Undecaprenyl diphosphate <-> H(+) + ditrans,octacis-undecaprenyl phosphate + phosphate  (intracellular)
   Genes: Cwoe_0081 or Cwoe_5676 or MetaCyc_GH82_5724_MONOMER

11. UDPMurAc(oyl-L-Ala-D-gamma-Glu-L-Lys-D-Ala-D-Ala):undecaprenyl-phosphate phospho-N-acetylmuramoyl-pentapeptide-transferase (MNXR59903_i), EC 2.7.8.13
   undecaprenyldiphosphonato-N-acetylmuramoyl-L-alanyl-D-gamma-glutamyl-L-lysyl-D-alanyl-D-alanine + UMP(2-) <-> UDP-N-acetyl-alpha-D-muramoyl-L-alanyl-gamma-D-glutamyl-L-lysyl-D-alanyl-D-alanine + ditrans,octacis-undecaprenyl phosphate  (intracellular)
   Genes: Cwoe_3773

12. UDP-N-acetylmuramoyl-L-alanyl-gamma-D-glutamyl-meso-2,6-diaminopimeloyl-D-alanyl-D-alanine:undecaprenyl-phosphate phospho-N-acetylmuramoyl-pentapeptide-transferase (MNXR36199_i), EC 2.7.8.13
   UDP-N-acetylmuramoyl-L-alanyl-D-glutamyl-6-carboxy-L-lysyl-D-alanyl-D-alanine + ditrans,octacis-undecaprenyl phosphate <-> N-acetylmuramoyl-L-alanyl-D-glutamyl-meso-2,6-diaminopimelyl-D-alanyl-D-alanine-diphosphoundecaprenol + UMP(2-)  (intracellular)
   Genes: Cwoe_3773 or MetaCyc_GH82_3800_MONOMER

13. UDP-N-acetyl-D-glucosamine:undecaprenyl-diphospho-N-acetylmuramoyl-L-alanyl-gamma-D-glutamyl-meso-2,6-diaminopimeloyl-D-alanyl-D-alanine 4-beta-N-acetylglucosaminlytransferase (MNXR55985_i), EC 2.4.1.227
   H(+) + N-acetylmuramoyl-L-alanyl-D-glutamyl-meso-2,6-diaminopimelyl-D-alanyl-D-alanine-diphosphoundecaprenyl-N-acetylglucosamine + UDP <-> N-acetylmuramoyl-L-alanyl-D-glutamyl-meso-2,6-diaminopimelyl-D-alanyl-D-alanine-diphosphoundecaprenol + UDP-N-acetyl-alpha-D-glucosamine(2-)  (intracellular)
   Genes: Cwoe_3770 or MetaCyc_GH82_3797_MONOMER

14. Phosphoenolpyruvate:UDP-N-acetyl-D-glucosamine 1-carboxyvinyl-transferase (MNXR55980_i), EC 2.5.1.7
   UDP-N-acetyl-alpha-D-glucosamine(2-) + phosphoenolpyruvate <-> UDP-N-acetyl-3-O-(1-carboxylatovinyl)-alpha-D-glucosamine + phosphate  (intracellular)
   Genes: Cwoe_3534 or MetaCyc_GH82_3555_MONOMER

15. UDP-N-acetyl-D-glucosamine:N-acetyl-alpha-D-muramyl(oyl-L-Ala-gamma-D-Glu-L-Lys-D-Ala-D-Ala)-diphosphoundecaprenol 4-beta-N-acetylglucosaminlytransferase (MNXR55984_i), EC 2.4.1.227
   H(+) + undecaprenyldiphosphonato-N-acetyl-(N-acetylglucosaminyl)muramoyl-L-alanyl-gamma-D-glutamyl-L-lysyl-D-alanyl-D-alanine + UDP <-> undecaprenyldiphosphonato-N-acetylmuramoyl-L-alanyl-D-gamma-glutamyl-L-lysyl-D-alanyl-D-alanine + UDP-N-acetyl-alpha-D-glucosamine(2-)  (intracellular)
   Genes: Cwoe_3770 or MetaCyc_GH82_3797_MONOMER

16. [poly-N-acetyl-D-glucosaminyl-(1->4)-(N-acetyl-D-muramoylpentapeptide)]-diphosphoundecaprenol:[N-acetyl-D-glucosaminyl-(1->4)-N-acetyl-D-muramoylpentapeptide]-diphosphoundecaprenol polysaccharidetransferase (MNXR59664_i), EC 2.4.1.129
   [GlcNAc-(1->4)-Mur2Ac(oyl-L-Ala-g-D-Glu-A2pm-D-Ala-D-Ala)]n-diphosphoundecaprenol + Undecaprenyl diphosphate <-> [GlcNAc-(1->4)-Mur2Ac(oyl-L-Ala-g-D-Glu-A2pm-D-Ala-D-Ala)]n-diphosphoundecaprenol + N-acetylmuramoyl-L-alanyl-D-glutamyl-meso-2,6-diaminopimelyl-D-alanyl-D-alanine-diphosphoundecaprenyl-N-acetylglucosamine  (intracellular)
   Genes: Cwoe_0016